Cardiolipin Biosynthesis CL(i-15:0/16:0/i-20:0/i-21:0) (PW321730)

Organism: Mus musculus
Category: Metabolic
Propagated by homology from PW237868

Description
Cardiolipin (CL) is an important component of the inner mitochondrial membrane where it constitutes about 20% of the total lipid composition. It is essential for the optimal function of numerous enzymes that are involved in mitochondrial energy metabolism (Wikipedia). Cardiolipin biosynthesis occurs mainly in the mitochondria, but there also exists an alternative synthesis route for CDP-diacylglycerol that takes place in the endoplasmic reticulum. This second route may supplement this pathway. All membrane-localized enzymes are coloured dark green in the image. First, dihydroxyacetone phosphate (or glycerone phosphate) from glycolysis is used by the cytosolic enzyme glycerol-3-phosphate dehydrogenase [NAD(+)] to synthesize sn-glycerol 3-phosphate. Second, the mitochondrial outer membrane enzyme glycerol-3-phosphate acyltransferase esterifies an acyl-group to the sn-1 position of sn-glycerol 3-phosphate to form 1-acyl-sn-glycerol 3-phosphate (lysophosphatidic acid or LPA). Third, the enzyme 1-acyl-sn-glycerol-3-phosphate acyltransferase converts LPA into phosphatidic acid (PA or 1,2-diacyl-sn-glycerol 3-phosphate) by esterifying an acyl-group to the sn-2 position of the glycerol backbone. PA is then transferred to the inner mitochondrial membrane to continue cardiolipin synthesis. Fourth, magnesium-dependent phosphatidate cytidylyltransferase catalyzes the conversion of PA into CDP-diacylglycerol. Fifth, CDP-diacylglycerol--glycerol-3-phosphate 3-phosphatidyltransferase synthesizes phosphatidylglycerophosphate (PGP). Sixth, phosphatidylglycerophosphatase and protein-tyrosine phosphatase dephosphorylates PGP to form phosphatidylglycerol (PG). Last, cardiolipin synthase catalyzes the synthesis of cardiolipin by transferring a phosphatidyl group from a second CDP-diacylglycerol to PG. It requires a divalent metal cation cofactor.

Proteins
Glycerol-3-phosphate dehydrogenase [NAD(+)], cytoplasmic (Gpd1, P13707); Glycerol-3-phosphate dehydrogenase [NAD(+)], cytoplasmic (Gpd1, Q5DTS5); 1-Acyl-sn-glycerol-3-phosphate acyltransferase epsilon (Agpat5, Q9D1E8); 1-acyl-sn-glycerol-3-phosphate acyltransferase epsilon (Agpat5, Q8CGN6); Phosphatidate cytidylyltransferase 2 (Cds2, Q99L43); Phosphatidate cytidylyltransferase 2 (Cds2, Q6NSU1); CDP-diacylglycerol--glycerol-3-phosphate 3-phosphatidyltransferase, mitochondrial (Pgs1, Q8BHF7); CDP-diacylglycerol--glycerol-3-phosphate 3-phosphatidyltransferase, mitochondrial (Pgs1, Q8R4R7); Phosphatidylglycerophosphatase and protein-tyrosine phosphatase 1 (Ptpmt1, Q66GT5); Phosphatidylglycerophosphatase and protein-tyrosine phosphatase 1 (Ptpmt1, Q9D622); Glycerol-3-phosphate acyltransferase; Cardiolipin synthase

Genes in the diagram
Gpam, Crls1

Metabolites
CDP-DG(i-20:0/i-21:0); Coenzyme A; Cytidine monophosphate; Cytidine triphosphate; Dihydroxyacetone phosphate; Glycerol 3-phosphate; Hydrogen Ion; Isopentadecanoyl-CoA; LysoPA(i-15:0/0:0); NAD; NADH; PA(i-15:0/16:0); PG(16:0/16:0); Phosphate; Pyrophosphate; Water

Reactions among these elements
1. Dihydroxyacetone phosphate + NADH => Glycerol 3-phosphate + NAD; enzyme: Glycerol-3-phosphate dehydrogenase [NAD(+)], cytoplasmic (Gpd1)
2. Isopentadecanoyl-CoA + Glycerol 3-phosphate => Coenzyme A + LysoPA(i-15:0/0:0); enzyme: Glycerol-3-phosphate acyltransferase